AGORA2 Enterobacter nov ERR2221289: Lipopolysaccharide biosynthesis
Organism: Enterobacter nov ERR2221289
30 reactions and 20 genes.

1. 3-deoxy-D-manno-octulosonic-acid 8-phosphate synthease, reversible (KDOPSr), EC 2.5.1.55
   D-Arabinose 5-phosphate + H2O + Phosphoenolpyruvate <=> 3-Deoxy-D-manno-octulosonate 8-phosphate + phosphate  (cytosol)
   Genes: ERR2221289.contigs.RAST.CDS.1818
   MetaNetX MNXR3176

2. 3-deoxy-manno-octulosonate-8-phosphatase (KDOPP), EC 3.1.3.45
   H2O + 3-Deoxy-D-manno-octulosonate 8-phosphate => 3-Deoxy-D-manno-2-octulosonate + phosphate  (cytosol)
   Genes: ERR2221289.contigs.RAST.CDS.5653
   MetaNetX MNXR3175

3. 3-deoxy-manno-octulosonate cytidylyltransferase (KDOCT2), EC 2.7.7.38
   CTP + 3-Deoxy-D-manno-2-octulosonate => CMP-3-deoxy-D-manno-octulosonate + Diphosphate  (cytosol)
   Genes: ERR2221289.contigs.RAST.CDS.778
   MetaNetX MNXR69298

4. 3-deoxy-D-manno-octulosonic acid transferase (CDOSKT), EC 2.4.99.13
   CMP-3-deoxy-D-manno-octulosonate + KDO-lipid IV(A) <=> CMP + H+ + KDO(2)-lipid IV(A)  (cytosol)
   Genes: ERR2221289.contigs.RAST.CDS.1721
   MetaNetX MNXR3620

5. Endotoxin Synthesis (lauroyl transferase) (EDTXS1), EC 2.3.1.-
   Dodecanoyl-ACP (n-C12:0ACP) + KDO(2)-lipid IV(A) => acyl carrier protein + KDO(2)-lipid IV(A) with laurate  (cytosol)
   Genes: ERR2221289.contigs.RAST.CDS.3697 or ERR2221289.contigs.RAST.CDS.2381 or ERR2221289.contigs.RAST.CDS.3430
   MetaNetX MNXR37169

6. Endotoxin Synthesis (myristoyl transferase) (EDTXS2), EC 2.3.1.-
   KDO(2)-lipid IV(A) with laurate + Myristoyl-ACP (n-C14:0ACP) => acyl carrier protein + KDO(2)-lipid (A)  (cytosol)
   MetaNetX MNXR26675

7. heptosyltransferase I (LPS core synthesis) (HEPT1), EC 2.4.1.-
   ADP-L-glycero-D-manno-heptose + KDO(2)-lipid (A) => ADP + H+ + heptosyl-kdo2-lipidA  (cytosol)
   Genes: ERR2221289.contigs.RAST.CDS.1712
   MetaNetX MNXR2941

8. heptosyltransferase II (LPS core synthesis) (HEPT2), EC 2.4.1.-
   ADP-L-glycero-D-manno-heptose + heptosyl-kdo2-lipidA => ADP + H+ + heptosyl-heptosyl-kdo2-lipidA  (cytosol)
   Genes: ERR2221289.contigs.RAST.CDS.1711
   MetaNetX MNXR2942

9. LPS heptose kinase I (LPS core synthesis) (HEPK1), EC 2.7.1.166
   ATP + heptosyl-heptosyl-kdo2-lipidA => ADP + H+ + phospho-heptosyl-heptosyl-kdo2-lipidA  (cytosol)
   MetaNetX MNXR69227

10. heptosyltransferase III (LPS core synthesis) (HEPT3), EC 2.4.1.-
   ADP-L-glycero-D-manno-heptose + phospho-heptosyl-heptosyl-kdo2-lipidA => ADP + H+ + heptosyl-phospho-heptosyl-heptosyl-kdo2-lipidA  (cytosol)
   Genes: ERR2221289.contigs.RAST.CDS.1717
   MetaNetX MNXR83108

11. LPS heptose kinase II (LPS core synthesis) (HEPK2), EC 2.7.1.167
   ATP + heptosyl-phospho-heptosyl-heptosyl-kdo2-lipidA => ADP + H+ + phospho-heptosyl-phospho-heptosyl-heptosyl-kdo2-lipidA  (cytosol)
   MetaNetX MNXR69228

12. 3-deoxy-D-manno-octulosonic acid transferase III (LPS core biosynthesis) (MOAT3C), EC 2.4.99.12
   CMP-3-deoxy-D-manno-octulosonate + phospho-heptosyl-phospho-heptosyl-heptosyl-kdo2-lipidA => CMP + H+ + kdo-phospho-heptosyl-phospho-heptosyl-heptosyl-kdo2-lipidA  (cytosol)
   Genes: ERR2221289.contigs.RAST.CDS.1713
   MetaNetX MNXR69478

13. rhamnosyltransferase I (LPS core biosynthesis) (RHAT1), EC 2.4.1.-
   dTDP-L-rhamnose + kdo-phospho-heptosyl-phospho-heptosyl-heptosyl-kdo2-lipidA => dTDP + H+ + inner core oligosaccharide lipid A (E coli)  (cytosol)
   MetaNetX MNXR94267

14. glucosyltransferase I (LPS core synthesis) (GLCTR1), EC 2.4.1.-
   inner core oligosaccharide lipid A (E coli) + UDPglucose => glucosyl-inner core oligosaccharide lipid A + H+ + UDP  (cytosol)
   Genes: ERR2221289.contigs.RAST.CDS.1718
   MetaNetX MNXR94192

15. galactosyltransferase I (LPS core synthesis) (GALT1), EC 2.4.1.-
   glucosyl-inner core oligosaccharide lipid A + UDPglucose => galactosyl-glucosyl-inner core oligosaccharide lipid A + H+ + UDP  (cytosol)
   MetaNetX MNXR69104

16. glucosyltransferase II (LPS core synthesis) (GLCTR2), EC 2.4.1.-
   galactosyl-glucosyl-inner core oligosaccharide lipid A + UDPglucose => glucosyl-galactosyl-glucosyl-inner core oligosaccharide lipid A + H+ + UDP  (cytosol)
   MetaNetX MNXR69158

17. glucosyltransferase III (LPS core synthesis) (GLCTR3), EC 2.4.1.-
   glucosyl-galactosyl-glucosyl-inner core oligosaccharide lipid A + UDPglucose => glucosyl-glucosyl-galactosyl-glucosyl-inner core oligosaccharide lipid A + H+ + UDP  (cytosol)
   MetaNetX MNXR69159

18. heptosyltransferase IV (LPS core synthesis) (HEPT4), EC 2.4.1.56
   ADP-L-glycero-D-manno-heptose + glucosyl-glucosyl-galactosyl-glucosyl-inner core oligosaccharide lipid A => ADP + core oligosaccharide lipid A + H+  (cytosol)
   MetaNetX MNXR83109

19. 3-deoxy-D-manno-octulosonic acid transferase (MOAT), EC 2.4.99.12
   CMP-3-deoxy-D-manno-octulosonate + 2,3,23-Tetrakis(beta-hydroxymyristoyl)-D-glucosaminyl-1,6-beta-D-glucosamine 1,4-bisphosphate => CMP + H+ + KDO-lipid IV(A)  (cytosol)
   Genes: ERR2221289.contigs.RAST.CDS.1721
   MetaNetX MNXR3619

20. sedoheptulose 7-phosphate isomerase (reversible) (S7PIr), EC 5.3.1.-
   Sedoheptulose 7-phosphate <=> D-Glycero-D-manno-heptose 7-phosphate  (cytosol)
   MetaNetX MNXR19002

21. D-glycero-D-manno-heptose 7-phosphate kinase (GMHEPK), EC 2.7.1.167, 2.7.7.70
   ATP + D-Glycero-D-manno-heptose 7-phosphate => ADP + D-Glycero-D-manno-heptose 1,7-bisphosphate + H+  (cytosol)
   MetaNetX MNXR58824

22. D-glycero-D-manno-heptose 1,7-bisphosphate phosphatase (GMHEPPA), EC 3.1.3.82, 3.1.3.83
   D-Glycero-D-manno-heptose 1,7-bisphosphate + H2O => D-Glycero-D-manno-heptose 1-phosphate + phosphate  (cytosol)
   Genes: ERR2221289.contigs.RAST.CDS.3753
   MetaNetX MNXR2786

23. D-glycero-D-manno-hepose 1-phosphate adenyltransferase (GMHEPAT), EC 2.7.1.167, 2.7.7.70
   ATP + D-Glycero-D-manno-heptose 1-phosphate + H+ => ADP-D-glycero-D-manno-heptose + Diphosphate  (cytosol)
   MetaNetX MNXR74523

24. ADP-D-glycero-D-manno-heptose epimerase (AGMHE), EC 5.1.3.20
   ADP-D-glycero-D-manno-heptose => ADP-L-glycero-D-manno-heptose  (cytosol)
   Genes: ERR2221289.contigs.RAST.CDS.1710
   MetaNetX MNXR74422

25. dTDP-4-dehydrorhamnose reductase, reversible (TDPDRRr), EC 1.1.1.133
   dTDP-4-dehydro-6-deoxy-L-mannose(2-) + H+ + NADPH <=> dTDP-L-rhamnose + NADP+  (cytosol)
   Genes: ERR2221289.contigs.RAST.CDS.620
   MetaNetX MNXR69950

26. UDP-3-O-acetylglucosamine deacetylase (UHGADA), EC 3.5.1.108
   H2O + UDP-3-O-(3-hydroxytetradecanoyl)-N-acetylglucosamine => Acetate + UDP-3-O-(3-hydroxytetradecanoyl)-D-glucosamine  (cytosol)
   Genes: ERR2221289.contigs.RAST.CDS.3888
   MetaNetX MNXR56025

27. UDP-3-O-(3-hydroxymyristoyl)glucosamine acyltransferase (U23GAAT), EC 2.3.1.191
   (R)-3-Hydroxytetradecanoyl-[acyl-carrier protein] + UDP-3-O-(3-hydroxytetradecanoyl)-D-glucosamine => acyl carrier protein + H+ + UDP-2,3-bis(3-hydroxytetradecanoyl)glucosamine  (cytosol)
   Genes: ERR2221289.contigs.RAST.CDS.3776
   MetaNetX MNXR38093

28. Lipid A disaccaride synthase (LPADSS), EC 2.4.1.182
   2,3-Bis(3-hydroxytetradecanoyl)-beta-D-glucosaminyl 1-phosphate + UDP-2,3-bis(3-hydroxytetradecanoyl)glucosamine => H+ + Lipid A Disaccharide + UDP  (cytosol)
   Genes: ERR2221289.contigs.RAST.CDS.3773
   MetaNetX MNXR55674

29. Tetraacyldisaccharide 4kinase (TDSK), EC 2.7.1.130
   ATP + Lipid A Disaccharide => ADP + H+ + 2,3,23-Tetrakis(beta-hydroxymyristoyl)-D-glucosaminyl-1,6-beta-D-glucosamine 1,4-bisphosphate  (cytosol)
   Genes: ERR2221289.contigs.RAST.CDS.775
   MetaNetX MNXR5010

30. UDP-sugar hydrolase (USHD), EC 3.6.1.45
   H2O + UDP-2,3-bis(3-hydroxytetradecanoyl)glucosamine => 2 H+ + 2,3-Bis(3-hydroxytetradecanoyl)-beta-D-glucosaminyl 1-phosphate + UMP  (cytosol)
   Genes: ERR2221289.contigs.RAST.CDS.5142
   MetaNetX MNXR5314